One subsystem of AGORA2 Enterococcus faecalis Com 2, a genome-scale metabolic model of Enterococcus faecalis Com 2, version 2.01: 70 reactions and 35 genes.

1. 2,3-Cyclic UMP 3-nucleotidohydrolase, EC 3.1.4.16
   2,3-cyclic UMP(1-) + H2O => 3-UMP(2-) + H+  (cytosol)
   Genes: UE5_RS16440 or UE5_RS03955
   MetaNetX MNXR34

2. 2,3-Cyclic CMP 3-nucleotidohydrolase, EC 3.1.4.16
   2,3-Cyclic CMP + H2O => 3-cmp + H+  (cytosol)
   Genes: UE5_RS03955 or UE5_RS16440
   MetaNetX MNXR35

3. 2,3-Cyclic AMP 3-nucleotidohydrolase, EC 3.1.4.16
   2,3-Cyclic AMP + H2O => 3-AMP(2-) + H+  (cytosol)
   Genes: UE5_RS16440 or UE5_RS03955
   MetaNetX MNXR36

4. 2,3-Cyclic GMP 3-nucleotidohydrolase, EC 3.1.4.16
   2,3-Cyclic GMP + H2O => 3-GMP + H+  (cytosol)
   Genes: UE5_RS16440 or UE5_RS03955
   MetaNetX MNXR37

5. Adenylate Kinase, EC 2.7.4.3
   AMP + ATP <=> 2 ADP  (cytosol)
   Genes: 1158633.3.275_17.peg
   Rhea 12976; KEGG R00127; MetaNetX MNXR95450

6. adenylate kinase (Inorganic triphosphate), EC 2.7.4.3
   AMP + triphosphate(5-) <=> ADP + Diphosphate  (cytosol)
   Genes: UE5_RS04840
   MetaNetX MNXR480

7. Adentylate Kinase (GTP), EC 2.7.4.10, 2.7.4.4
   AMP + GTP <=> ADP + GDP  (cytosol)
   Genes: 1158633.3.275_17.peg
   MetaNetX MNXR95452

8. Adenylate Cyclase, EC 4.6.1.1
   ATP => 3,5-cyclic AMP(1-) + Diphosphate  (cytosol)
   Genes: UE5_RS15290 or UE5_RS15290
   Rhea 15392; KEGG R00089; MetaNetX MNXR95444

9. ADPribose Diphosphatase, EC 3.6.1.13
   ADPribose + H2O => AMP + 2 H+ + alpha-D-Ribose 5-phosphate  (cytosol)
   Genes: UE5_RS15410
   MetaNetX MNXR95480

10. 3, 5-Bisphosphate Nucleotidase, EC 3.1.3.7, 3.1.3.97
   H2O + adenosine 3,5-bismonophosphate(4-) => AMP + phosphate  (cytosol)
   Rhea 10043; KEGG R00188; MetaNetX MNXR96321

11. ATPcytidine 5-Phosphotransferase, EC 2.7.1.213, 2.7.1.48
   ATP + Cytidine => ADP + CMP + H+  (cytosol)
   Genes: UE5_RS07710
   Rhea 24677; KEGG R00513; MetaNetX MNXR97041

12. cytidine kinase (GTP), EC 2.7.1.213, 2.7.1.48
   Cytidine + GTP => CMP + GDP + H+  (cytosol)
   Genes: UE5_RS07710
   Rhea 28165; KEGG R00517; MetaNetX MNXR97042

13. Cytidylate Kinase (CMP), EC 2.7.4.14, 2.7.4.25
   ATP + CMP <=> ADP + CDP  (cytosol)
   Genes: UE5_RS11195
   Rhea 11603; KEGG R00512; MetaNetX MNXR97047

14. adenylate kinase (CTP)
   AMP + CTP <=> ADP + CDP  (cytosol)
   Genes: 1158633.3.275_17.peg

15. Nucleoside-Diphosphate Kinase (ATP:CDP), EC 2.7.4.6
   ATP + CDP <=> ADP + CTP  (cytosol)
   Genes: UE5_RS08725
   Rhea 25240; KEGG R00570; MetaNetX MNXR101936

16. ribonucleoside-triphosphate reductase (CTP), EC 1.17.4.2
   CTP + Reduced thioredoxin => dCTP + H2O + Oxidized thioredoxin  (cytosol)
   Genes: UE5_RS15675
   KEGG R02022; MetaNetX MNXR104076

17. adenylate kinase (dCTP)
   AMP + dCTP <=> ADP + dCDP  (cytosol)
   Genes: 1158633.3.275_17.peg

18. Cytidylate Kinase (dCMP), EC 2.7.4.13, 2.7.4.14, 2.7.4.25
   ATP + dCMP <=> ADP + dCDP  (cytosol)
   Genes: UE5_RS11195
   Rhea 25097; KEGG R01665; MetaNetX MNXR97053

19. Nucleoside-Diphosphate Kinase (ATP:dCDP), EC 2.7.4.6
   ATP + dCDP <=> ADP + dCTP  (cytosol)
   Genes: UE5_RS08725
   Rhea 27681; KEGG R02326; MetaNetX MNXR101939

20. Ribonucleoside-Diphosphate Reductase (CDP), EC 1.17.4.1
   CDP + Reduced thioredoxin => dCDP + H2O + Oxidized thioredoxin  (cytosol)
   Genes: (UE5_RS05890 or UE5_RS10935) and UE5_RS05885 and UE5_RS05880
   KEGG R02024; MetaNetX MNXR104064

21. Deoxyuridine Kinase (ATP:Deoxyuridine), EC 2.7.1.145, 2.7.1.21
   ATP + Deoxyuridine => ADP + dUMP + H+  (cytosol)
   Genes: UE5_RS14745
   Rhea 28209; KEGG R02099; MetaNetX MNXR97817

22. Thymidylate Synthase, EC 2.1.1.45
   dUMP + 5,10-Methylenetetrahydrofolate => 7,8-Dihydrofolate + dTMP  (cytosol)
   Genes: 1158633.3.1528_20.peg
   KEGG R02101; MetaNetX MNXR104889

23. DTMP Kinase, EC 2.7.4.12, 2.7.4.13, 2.7.4.9
   ATP + dTMP => ADP + dTDP  (cytosol)
   Genes: UE5_RS15725
   Rhea 13520; KEGG R02094; MetaNetX MNXR97804

24. adenylate kinase (dTTP)
   AMP + dTTP <=> ADP + dTDP  (cytosol)
   Genes: 1158633.3.275_17.peg

25. Nucleoside-Diphosphate Kinase (ATP:dTDP), EC 2.7.4.6
   ATP + dTDP <=> ADP + dTTP  (cytosol)
   Genes: UE5_RS08725
   Rhea 27685; KEGG R02093; MetaNetX MNXR101937

26. Deoxyuridine Phosphorylase, EC 2.4.2.1, 2.4.2.2, 2.4.2.3, 2.4.2.4
   Deoxyuridine + phosphate <=> 2-Deoxy-D-ribose 1-phosphate + uracil  (cytosol)
   Genes: (UE5_RS04630 or UE5_RS04635) or UE5_RS04580
   Rhea 22827; KEGG R02484; MetaNetX MNXR97818

27. Inosine hydrolase, EC 3.2.2.8
   H2O + Inosine => Hypoxanthine + D-ribose  (cytosol)
   Genes: UE5_RS12970
   MetaNetX MNXR69281

28. hypoxanthine dehydrogenase, EC 1.17.1.4
   H2O + Hypoxanthine + NAD+ => H+ + NADH + Xanthine  (cytosol)
   Genes: UE5_RS14815 or UE5_RS14815
   Rhea 24673; KEGG R01768; MetaNetX MNXR100747

29. Purine-Nucleoside Phosphorylase (Xanthosine), EC 2.4.2.-, 2.4.2.1
   phosphate + xanthosine <=> alpha-D-Ribose 1-phosphate + Xanthine  (cytosol)
   Genes: UE5_RS04630 or UE5_RS04635
   Rhea 27641; KEGG R02297; MetaNetX MNXR103349

30. Purine-Nucleoside Phosphorylase (Adenosine), EC 2.4.2.1
   Adenosine + phosphate <=> Adenine + alpha-D-Ribose 1-phosphate  (cytosol)
   Genes: UE5_RS04630 or UE5_RS04635
   Rhea 27645; KEGG R01561; MetaNetX MNXR103343

31. adenine deaminase, EC 3.5.4.2
   Adenine + H2O + H+ => Hypoxanthine + Ammonium  (cytosol)
   Genes: UE5_RS09965
   Rhea 23691; KEGG R01244; MetaNetX MNXR95443

32. Nucleoside-Diphosphate Kinase (ATP:GDP), EC 2.7.4.6
   ATP + GDP <=> ADP + GTP  (cytosol)
   Genes: UE5_RS08725
   Rhea 27689; KEGG R00330; MetaNetX MNXR96119

33. Nucleoside-Diphosphate Kinase (ATP:UDP), EC 2.7.4.6
   ATP + UDP <=> ADP + UTP  (cytosol)
   Genes: 1158633.3.1025_16.peg
   Rhea 25101; KEGG R00156; MetaNetX MNXR101935

34. CTP Synthase (NH3), EC 6.3.4.2
   ATP + Ammonium + UTP => ADP + CTP + 2 H+ + phosphate  (cytosol)
   Genes: UE5_RS09600
   Rhea 16600; KEGG R00571; MetaNetX MNXR96944

35. UTPcytidine 5-phosphotransferase, EC 2.7.1.48
   Cytidine + UTP => CMP + H+ + UDP  (cytosol)
   Genes: UE5_RS07710
   MetaNetX MNXR73672

36. ribonucleoside-triphosphate reductase (UTP), EC 1.17.4.2
   Reduced thioredoxin + UTP => dUTP + H2O + Oxidized thioredoxin  (cytosol)
   Genes: UE5_RS15675
   KEGG R02023; MetaNetX MNXR104079

37. adenylate kinase (dUTP)
   AMP + dUTP <=> ADP + dUDP  (cytosol)
   Genes: 1158633.3.275_17.peg

38. Nucleoside-Diphosphate Kinase (ATP:dUDP), EC 2.7.4.6
   ATP + dUDP <=> ADP + dUTP  (cytosol)
   Genes: UE5_RS08725
   Rhea 28585; KEGG R02331; MetaNetX MNXR101938

39. Uridine triphosphate:AMP phosphotransferase, EC 2.7.4.10
   AMP + UTP <=> ADP + UDP  (cytosol)
   Genes: 1158633.3.275_17.peg
   MetaNetX MNXR73615

40. 5-Nucleotidase (AMP), EC 3.1.3.5
   AMP + H2O => Adenosine + phosphate  (cytosol)
   Genes: UE5_RS03955
   Rhea 29378; KEGG R00183; MetaNetX MNXR102037

41. Ribonucleoside-Diphosphate Reductase (ADP), EC 1.17.4.1
   ADP + Reduced thioredoxin => dADP + H2O + Oxidized thioredoxin  (cytosol)
   Genes: UE5_RS05880 and (UE5_RS10935 or UE5_RS05890) and UE5_RS05885
   KEGG R02017; MetaNetX MNXR104060

42. adenylate kinase (dATP)
   AMP + dATP <=> ADP + dADP  (cytosol)
   Genes: 1158633.3.275_17.peg

43. guanylate kinase (GMPdATP), EC 2.7.4.8
   dATP + GMP <=> dADP + GDP  (cytosol)
   Genes: UE5_RS14935 or UE5_RS17425
   MetaNetX MNXR69139

44. Nucleoside-Diphosphate Kinase (ATP:dADP), EC 2.7.4.6
   ATP + dADP <=> ADP + dATP  (cytosol)
   Genes: UE5_RS08725
   Rhea 27677; KEGG R01137; MetaNetX MNXR101940

45. ATP:AMP Phosphotransferase Ec:2.7.4.11
   ATP + dAMP(2-) <=> ADP + dADP  (cytosol)
   Genes: UE5_RS04840
   MetaNetX MNXR68634

46. Ribonucleoside-Diphosphate Reductase (GDP), EC 1.17.4.1
   GDP + Reduced thioredoxin => dGDP + H2O + Oxidized thioredoxin  (cytosol)
   Genes: (UE5_RS05890 or UE5_RS10935) and UE5_RS05885 and UE5_RS05880
   KEGG R02019; MetaNetX MNXR104062

47. adenylate kinase (dGTP)
   AMP + dGTP <=> ADP + dGDP  (cytosol)
   Genes: 1158633.3.275_17.peg

48. Deoxyguanylate Kinase (dGMP:ATP), EC 2.7.4.12, 2.7.4.13, 2.7.4.8
   ATP + dGMP <=> ADP + dGDP  (cytosol)
   Genes: UE5_RS14935 or UE5_RS17425
   Rhea 12700; KEGG R02090; MetaNetX MNXR97320

49. Nucleoside-Diphosphate Kinase (ATP:dGDP), EC 2.7.4.6
   ATP + dGDP <=> ADP + dGTP  (cytosol)
   Genes: UE5_RS08725
   Rhea 27693; KEGG R01857; MetaNetX MNXR96118

50. Ribonucleoside-Diphosphate Reductase (UDP), EC 1.17.4.1
   Reduced thioredoxin + UDP => dUDP + H2O + Oxidized thioredoxin  (cytosol)
   Genes: UE5_RS05880 and UE5_RS05885 and (UE5_RS05890 or UE5_RS10935)
   KEGG R02018; MetaNetX MNXR104066

51. ribonucleoside-triphosphate reductase (ATP), EC 1.17.4.2
   ATP + Reduced thioredoxin => dATP + H2O + Oxidized thioredoxin  (cytosol)
   Genes: UE5_RS15675
   KEGG R02014; MetaNetX MNXR104070

52. ribonucleoside-triphosphate reductase (GTP), EC 1.17.4.2
   GTP + Reduced thioredoxin => dGTP + H2O + Oxidized thioredoxin  (cytosol)
   Genes: UE5_RS15675
   KEGG R02020; MetaNetX MNXR104073

53. Thymidine Kinase (ATP:Thymidine), EC 2.7.1.145, 2.7.1.21
   ATP + Thymidine => ADP + dTMP + H+  (cytosol)
   Genes: UE5_RS14745
   KEGG R01567; MetaNetX MNXR104885

54. uridylate kinase (UMP), EC 2.7.4.22
   ATP + UMP => ADP + UDP  (cytosol)
   Genes: 1158633.3.2090_15.peg

55. Adenylosuccinate Synthase, EC 6.3.4.4
   L-aspartate + GTP + IMP => N6-(1,2-Dicarboxyethyl)-AMP + GDP + 2 H+ + phosphate  (cytosol)
   Genes: 1158633.3.56.peg
   Rhea 15756; KEGG R01135; MetaNetX MNXR95495

56. ITPcytidine 5-phosphotransferase, EC 2.7.4.14
   Cytidine + ITP(3-) => CMP + H+ + IDP(3-)  (cytosol)
   Genes: UE5_RS11195
   MetaNetX MNXR73711

57. Nucleoside-Diphosphate Kinase (ATP:IDP), EC 2.7.4.6
   ATP + IDP(3-) <=> ADP + ITP(3-)  (cytosol)
   Genes: UE5_RS08725
   Rhea 30350; KEGG R00722; MetaNetX MNXR101941

58. Deoxyadenosine Deaminase, EC 3.5.4.4
   2-deoxyadenosine + H2O + H+ => Deoxyinosine + Ammonium  (cytosol)
   Genes: UE5_RS04570
   Rhea 28193; KEGG R02556; MetaNetX MNXR97076

59. Deoxyadenosine Kinase, EC 2.7.1.145, 2.7.1.74, 2.7.1.76
   ATP + 2-deoxyadenosine => ADP + dAMP(2-) + H+  (cytosol)
   Genes: UE5_RS07315 and UE5_RS07315
   Rhea 23455; KEGG R02089; MetaNetX MNXR97079

60. 5-Nucleotidase (dAMP), EC 3.1.3.5, 3.1.3.89
   dAMP(2-) + H2O => 2-deoxyadenosine + phosphate  (cytosol)
   Genes: UE5_RS03955
   Rhea 29374; KEGG R02088; MetaNetX MNXR102036

61. Guanylate Kinase (GMP:ATP), EC 2.7.4.8
   ATP + GMP <=> ADP + GDP  (cytosol)
   Genes: UE5_RS17425 or UE5_RS14935
   Rhea 20783; KEGG R00332; MetaNetX MNXR100144

62. GMP Reductase, EC 1.7.1.7
   GMP + 2 H+ + NADPH => IMP + NADP+ + Ammonium  (cytosol)
   Genes: 1158633.3.2119.peg
   Rhea 17188; KEGG R01134; MetaNetX MNXR100382

63. IMP Dehydrogenase, EC 1.1.1.205
   H2O + IMP + NAD+ => H+ + NADH + Xanthosine 5-phosphate  (cytosol)
   Genes: 1158633.3.1869_19.peg or 1158633.3.216_19.peg
   Rhea 11711; KEGG R01130; MetaNetX MNXR100830

64. GMP Synthase, EC 6.3.5.2
   ATP + L-glutamine + H2O + Xanthosine 5-phosphate => AMP + L-glutamate + GMP + 2 H+ + Diphosphate  (cytosol)
   Genes: 1158633.3.4_17.peg
   Rhea 11683; KEGG R01231; MetaNetX MNXR100384

65. 5-Nucleotidase (GMP), EC 3.1.3.5
   GMP + H2O => Guanosine + phosphate  (cytosol)
   Genes: UE5_RS03955
   Rhea 27717; KEGG R01227; MetaNetX MNXR100381

66. Guanosine ribohydrolase, EC 3.2.2.1
   Guanosine + H2O => Guanine + D-ribose  (cytosol)
   Genes: UE5_RS12970
   MetaNetX MNXR69180

67. 5-Nucleotidase (XMP), EC 3.1.3.5
   H2O + Xanthosine 5-phosphate => phosphate + xanthosine  (cytosol)
   Genes: UE5_RS03955
   Rhea 28533; KEGG R02719; MetaNetX MNXR102029

68. Xanthosine hydrolase, EC 3.2.2.8
   H2O + xanthosine => D-ribose + Xanthine  (cytosol)
   Genes: UE5_RS12970
   MetaNetX MNXR70077

69. 5-Nucleotidase (dGMP), EC 3.1.3.5, 3.1.3.89
   dGMP + H2O => Deoxyguanosine + phosphate  (cytosol)
   Genes: UE5_RS03955
   Rhea 29382; KEGG R01968; MetaNetX MNXR102038

70. ATP:Deoxyguanosine 5-Phosphotransferase, EC 2.7.1.113
   ATP + Deoxyguanosine => ADP + dGMP + H+  (cytosol)
   Genes: UE5_RS07315 and UE5_RS07315
   MetaNetX MNXR1527

Subsystem: Nucleotide interconversion